# Cardiolipin Biosynthesis CL(i-15:0/17:0/19:0/21:0) (PW323365)

Organism: Mus musculus
Category: Metabolic
Propagated by homology from PW239391

## Reactions among these elements
1. Dihydroxyacetone phosphate + NADH => Glycerol 3-phosphate + NAD; catalyst: Glycerol-3-phosphate dehydrogenase [NAD(+)], cytoplasmic (Gpd1)
2. Isopentadecanoyl-CoA + Glycerol 3-phosphate => Coenzyme A + LysoPA(i-15:0/0:0); catalyst: Glycerol-3-phosphate acyltransferase

## Proteins
Glycerol-3-phosphate dehydrogenase [NAD(+)], cytoplasmic (Gpd1, P13707); Glycerol-3-phosphate dehydrogenase [NAD(+)], cytoplasmic (Gpd1, Q5DTS5); 1-Acyl-sn-glycerol-3-phosphate acyltransferase epsilon (Agpat5, Q9D1E8); 1-acyl-sn-glycerol-3-phosphate acyltransferase epsilon (Agpat5, Q8CGN6); Phosphatidate cytidylyltransferase 2 (Cds2, Q99L43); Phosphatidate cytidylyltransferase 2 (Cds2, Q6NSU1); CDP-diacylglycerol--glycerol-3-phosphate 3-phosphatidyltransferase, mitochondrial (Pgs1, Q8BHF7); CDP-diacylglycerol--glycerol-3-phosphate 3-phosphatidyltransferase, mitochondrial (Pgs1, Q8R4R7); Phosphatidylglycerophosphatase and protein-tyrosine phosphatase 1 (Ptpmt1, Q66GT5); Phosphatidylglycerophosphatase and protein-tyrosine phosphatase 1 (Ptpmt1, Q9D622); Glycerol-3-phosphate acyltransferase; Cardiolipin synthase

## Genes in the diagram
Gpam, Crls1

## Metabolites
Coenzyme A; Cytidine monophosphate; Cytidine triphosphate; Dihydroxyacetone phosphate; Glycerol 3-phosphate; Heptadecanoyl-CoA; Hydrogen Ion; Isopentadecanoyl-CoA; LysoPA(i-15:0/0:0); NAD; NADH; PG(16:0/16:0); Phosphate; Pyrophosphate; Water

## Summary
Cardiolipin (CL) is an important component of the inner mitochondrial membrane where it constitutes about 20% of the total lipid composition. It is essential for the optimal function of numerous enzymes that are involved in mitochondrial energy metabolism (Wikipedia). Cardiolipin biosynthesis occurs mainly in the mitochondria, but there also exists an alternative synthesis route for CDP-diacylglycerol that takes place in the endoplasmic reticulum. This second route may supplement this pathway. All membrane-localized enzymes are coloured dark green in the image. First, dihydroxyacetone phosphate (or glycerone phosphate) from glycolysis is used by the cytosolic enzyme glycerol-3-phosphate dehydrogenase [NAD(+)] to synthesize sn-glycerol 3-phosphate. Second, the mitochondrial outer membrane enzyme glycerol-3-phosphate acyltransferase esterifies an acyl-group to the sn-1 position of sn-glycerol 3-phosphate to form 1-acyl-sn-glycerol 3-phosphate (lysophosphatidic acid or LPA). Third, the enzyme 1-acyl-sn-glycerol-3-phosphate acyltransferase converts LPA into phosphatidic acid (PA or 1,2-diacyl-sn-glycerol 3-phosphate) by esterifying an acyl-group to the sn-2 position of the glycerol backbone. PA is then transferred to the inner mitochondrial membrane to continue cardiolipin synthesis. Fourth, magnesium-dependent phosphatidate cytidylyltransferase catalyzes the conversion of PA into CDP-diacylglycerol. Fifth, CDP-diacylglycerol--glycerol-3-phosphate 3-phosphatidyltransferase synthesizes phosphatidylglycerophosphate (PGP). Sixth, phosphatidylglycerophosphatase and protein-tyrosine phosphatase dephosphorylates PGP to form phosphatidylglycerol (PG). Last, cardiolipin synthase catalyzes the synthesis of cardiolipin by transferring a phosphatidyl group from a second CDP-diacylglycerol to PG. It requires a divalent metal cation cofactor.